One subsystem of 2702.191 (emmamglass/bacterialvaginosis_interactions), a genome-scale metabolic model of Gardnerella vaginalis: 14 reactions and 12 genes.
The model file names no subsystems; reactions are grouped by the subsystem or pathway that their identifiers have in BiGG, VMH, KEGG or MetaCyc, so a group may be only a fragment of its pathway.
Identifiers like gvg:HMPREF0421_20347 are KEGG genes, often of other species, which seem to stand in for this genome's matching genes.

- Phosphoenolpyruvate + D-Erythrose4-phosphate + H2O => DAHP + Phosphate in the cytosol. Dahpsyn-Rxn.N (EC 2.5.1.54, 4.1.2.15), encoded by gvg:HMPREF0421_20347.
- DAHP => 5-Dehydroquinate + Phosphate in the cytosol. 3-Dehydroquinate-Synthase-Rxn.D (EC 4.2.3.4), encoded by gvg:HMPREF0421_21086.
- 5-Dehydroquinate <=> H2O + 3-Dehydroshikimate in the cytosol. 3-DEHYDROQUINATE-DEHYDRATASE-RXN (EC 4.2.1.10), encoded by gvg:HMPREF0421_21085.
- Shikimate + NADP <=> 3-Dehydroshikimate + NADPH + H+ in the cytosol. Shikimate 5-Dehydrogenase (EC 1.1.1.25, 1.1.1.282), encoded by gvg:HMPREF0421_20764.
- Anthranilate + PRPP => N-5-phosphoribosyl-anthranilate + PPi + H+ in the cytosol. ANPRT (EC 2.4.2.18), encoded by daa:AKL17_1428.
- N-5-phosphoribosyl-anthranilate <=> 1-(2-carboxyphenylamino)-1-deoxyribulose 5-phosphate in the cytosol. N-(5-Phospho-beta-D-ribosyl)anthranilate ketol-isomerase (EC 5.3.1.24), no gene assigned.
- 1-(2-carboxyphenylamino)-1-deoxyribulose 5-phosphate + H+ => H2O + CO2 + Indoleglycerol phosphate in the cytosol. 1-(2-Carboxyphenylamino)-1-Deoxy-D-Ribulose-5-Phosphate Carboxy-Lyase(Cyclizing) (EC 4.1.1.48), no gene assigned.
- ATP + Shikimate <=> 3-phosphoshikimate + ADP + H+ in the cytosol. ATP:shikimate 3-phosphotransferase (EC 2.7.1.71), encoded by gvg:HMPREF0421_21086.
- Phosphoenolpyruvate + 3-phosphoshikimate => 5-O--1-Carboxyvinyl-3-phosphoshikimate + Phosphate in the cytosol. 3-Phosphoshikimate 1-Carboxyvinyltransferase (EC 2.5.1.19), encoded by gvg:HMPREF0421_20573.
- 5-O--1-Carboxyvinyl-3-phosphoshikimate => Phosphate + Chorismate in the cytosol. Chorismate Synthase (EC 4.2.3.5), encoded by gvg:HMPREF0421_21087.
- Chorismate => Prephenate in the cytosol. Chorismate Mutase (EC 5.4.99.5), encoded by gvh:HMPREF9231_0415 or gvh:HMPREF9231_1339.
- Prephenate + H+ => H2O + CO2 + Phenylpyruvate in the cytosol. Prephenate Dehydratase (EC 4.2.1.51, 4.2.1.91), encoded by gvh:HMPREF9231_0415 or bbay:A4V04_08065 or vbr:A6E01_16510.
- NAD + Prephenate => NADH + CO2 + p-hydroxyphenylpyruvate in the cytosol. Prephenate Dehydrogenase (EC 1.3.1.12), encoded by gvh:HMPREF9231_0416.
- Pretyrosine + H+ => L-Phenylalanine + H2O + CO2 in the cytosol. L-Arogenate hydro-lyase (decarboxylating) (EC 4.2.1.51, 4.2.1.91), encoded by gvh:HMPREF9231_0415 or bbay:A4V04_08065 or vbr:A6E01_16510.

Genes: gvg:HMPREF0421_20347, daa:AKL17_1428, gvg:HMPREF0421_20764, gvg:HMPREF0421_21086, gvh:HMPREF9231_0415, bbay:A4V04_08065, vbr:A6E01_16510, gvh:HMPREF9231_1339, gvh:HMPREF9231_0416, gvg:HMPREF0421_20573, gvg:HMPREF0421_21087, gvg:HMPREF0421_21085

Subsystem: Phenylalanine, tyrosine and tryptophan biosynthesis